C_saccharolyticum (behzadk/ParaGEM): Murein Recycling
Organism: an organism or community that the file does not name
14 reactions and 16 genes.
The model file names no subsystems; reactions are grouped by the subsystem or pathway that their identifiers have in BiGG, VMH, KEGG or MetaCyc, so a group may be only a fragment of its pathway.

1. D-alanine-D-alanine dipeptidase, EC 3.4.13.22
   D-Alanyl-D-alanine + H2O => 2 D-Alanine  (cytosol)
   Genes: ADL03305_1

2. Murein L,D-endopeptidase (murein3px3p) (periplasm)
   H2O + Two disacharide linked murein units, tripeptide crosslinked tripeptide (A2pm->A2pm) (middle of chain) => Two linked disacharide tripeptide murein units (uncrosslinked, middle of chain)  (periplasm)
   Genes: ADL03522_1 or ADL05662_1 or ADL06173_1

3. Murein lytic transglycosylase (murein3p3p) (periplasm)
   Two linked disacharide tripeptide murein units (uncrosslinked, middle of chain) => 2 N-Acetyl-D-glucosamine(anhydrous)N-Acetylmuramyl-tripeptide  (periplasm)
   Genes: ADL05943_1

4. N-Acetyl-D-glucosamine(anhydrous)N-Acetylmuramyl-tripeptide amidase (periplasm)
   N-Acetyl-D-glucosamine(anhydrous)N-Acetylmuramyl-tripeptide + H2O => L-alanine-D-glutamate-meso-2,6-diaminoheptanedioate + N-Acetyl-D-glucosamine(anhydrous)N-Acetylmuramic acid  (periplasm)
   Genes: ADL04223_1 or ADL06663_1

5. Tripeptide (LalaDgluMdap) transport via ABC system (periplasm)
   ATP [cytosol] + H2O [cytosol] + L-alanine-D-glutamate-meso-2,6-diaminoheptanedioate [periplasm] => L-alanine-D-glutamate-meso-2,6-diaminoheptanedioate [cytosol] + ADP [cytosol] + H+ [cytosol] + Phosphate [cytosol]
   Genes: ADL03263_1 and ADL04431_1 and ADL04433_1 and ADL04827_1 and ADL06468_1

6. L-alanyl-gamma-D-glutamyl-meso-diaminopimelate hydrolase
   L-alanine-D-glutamate-meso-2,6-diaminoheptanedioate + H2O => Meso-2,6-Diaminoheptanedioate + L-alanine-D-glutamate  (cytosol)

7. L-alanyl-gamma-glutamate epimerase, EC 5.1.1.20
   L-alanine-D-glutamate <=> L-alanine-L-glutamate  (cytosol)

8. L-alanyl-gamma-L-glutamate peptidase, EC 3.4.13.18
   L-alanine-L-glutamate + H2O => L-Alanine + L-Glutamate  (cytosol)
   Genes: ADL05585_1

9. Murein L,D-endopeptidase (murein5px3p) (periplasm)
   H2O + Two disacharide linked murein units, pentapeptide corsslinked tripeptide (A2pm->A2pm) (middle of chain) => Two linked disacharide pentapeptide and tripeptide murein units (uncrosslinked, middle of chain)  (periplasm)
   Genes: ADL03522_1 or ADL05662_1 or ADL06173_1

10. Murein lytic transglycosylase (murein4p4p) (periplasm)
   Two linked disacharide tetrapeptide murein units (uncrosslinked, middle of chain) => 2 N-Acetyl-D-glucosamine(anhydrous)N-Acetylmuramyl-tetrapeptide  (periplasm)
   Genes: ADL05943_1

11. N-Acetyl-D-glucosamine(anhydrous)N-Acetylmuramyl-tetrapeptide amidase (periplasm)
   N-Acetyl-D-glucosamine(anhydrous)N-Acetylmuramyl-tetrapeptide + H2O => L-alanine-D-glutamate-meso-2,6-diaminoheptanedioate-D-alanine + N-Acetyl-D-glucosamine(anhydrous)N-Acetylmuramic acid  (periplasm)
   Genes: ADL04223_1 or ADL06663_1

12. Tetrapeptide (LalaDgluMdapDala) transport via ABC system (periplasm)
   ATP [cytosol] + H2O [cytosol] + L-alanine-D-glutamate-meso-2,6-diaminoheptanedioate-D-alanine [periplasm] => L-alanine-D-glutamate-meso-2,6-diaminoheptanedioate-D-alanine [cytosol] + ADP [cytosol] + H+ [cytosol] + Phosphate [cytosol]
   Genes: (ADL04431_1 and ADL04433_1 and ADL04435_1 and ADL04827_1 and ADL06468_1) or (ADL04431_1 and ADL04433_1 and ADL04436_1 and ADL04827_1 and ADL06468_1) or (ADL04431_1 and ADL04433_1 and ADL04436_1 and ADL06466_1 and ADL06468_1)

13. Tetrapeptide L,D-carboxypeptidase
   L-alanine-D-glutamate-meso-2,6-diaminoheptanedioate-D-alanine + H2O => L-alanine-D-glutamate-meso-2,6-diaminoheptanedioate + D-Alanine  (cytosol)

14. Murein lytic transglycosylase (murein4p3p) (periplasm)
   Two linked disacharide tetrapeptide and tripeptide murein units (uncrosslinked, middle of chain) => N-Acetyl-D-glucosamine(anhydrous)N-Acetylmuramyl-tripeptide + N-Acetyl-D-glucosamine(anhydrous)N-Acetylmuramyl-tetrapeptide  (periplasm)
   Genes: ADL05943_1

Genes: ADL03263_1, ADL04431_1, ADL04433_1, ADL04827_1, ADL06468_1, ADL04435_1, ADL04436_1, ADL06466_1, ADL04223_1, ADL06663_1, ADL03305_1, ADL05585_1, ADL03522_1, ADL05662_1, ADL06173_1, ADL05943_1